Cardiolipin Biosynthesis CL(i-15:0/16:0/i-21:0/i-21:0) (SMP0316073)

Organism: Mus musculus
Category: Metabolite Pathway / Metabolic

Summary
Cardiolipin (CL) is an important component of the inner mitochondrial membrane where it constitutes about 20% of the total lipid composition. It is essential for the optimal function of numerous enzymes that are involved in mitochondrial energy metabolism (Wikipedia). Cardiolipin biosynthesis occurs mainly in the mitochondria, but there also exists an alternative synthesis route for CDP-diacylglycerol that takes place in the endoplasmic reticulum. This second route may supplement this pathway. All membrane-localized enzymes are coloured dark green in the image. First, dihydroxyacetone phosphate (or glycerone phosphate) from glycolysis is used by the cytosolic enzyme glycerol-3-phosphate dehydrogenase [NAD(+)] to synthesize sn-glycerol 3-phosphate. Second, the mitochondrial outer membrane enzyme glycerol-3-phosphate acyltransferase esterifies an acyl-group to the sn-1 position of sn-glycerol 3-phosphate to form 1-acyl-sn-glycerol 3-phosphate (lysophosphatidic acid or LPA). Third, the enzyme 1-acyl-sn-glycerol-3-phosphate acyltransferase converts LPA into phosphatidic acid (PA or 1,2-diacyl-sn-glycerol 3-phosphate) by esterifying an acyl-group to the sn-2 position of the glycerol backbone. PA is then transferred to the inner mitochondrial membrane to continue cardiolipin synthesis. Fourth, magnesium-dependent phosphatidate cytidylyltransferase catalyzes the conversion of PA into CDP-diacylglycerol. Fifth, CDP-diacylglycerol--glycerol-3-phosphate 3-phosphatidyltransferase synthesizes phosphatidylglycerophosphate (PGP). Sixth, phosphatidylglycerophosphatase and protein-tyrosine phosphatase dephosphorylates PGP to form phosphatidylglycerol (PG). Last, cardiolipin synthase catalyzes the synthesis of cardiolipin by transferring a phosphatidyl group from a second CDP-diacylglycerol to PG. It requires a divalent metal cation cofactor.

References
PMID 3027100, PMID 3755721, PMID 3015943, PMID 1721057, PMID 16682971, PMID 16141072